Automatically generated model for Zebrafish-Liver-dko - Zebrafish-Liver-dko (SimonLammmm/ad-pd-retinoid): Pyrimidine synthesis
Organism: an organism or community that the file does not name
11 reactions.
The model file names no subsystems; reactions are grouped by the subsystem or pathway that their identifiers have in BiGG, VMH, KEGG or MetaCyc, so a group may be only a fragment of its pathway.

- UTP + Uridine => UDP + UMP in the cytoplasm. UTP:uridine 5'-phosphotransferase [cytosol] (EC 2.7.1.48), no gene assigned.
- DATP + Cytidine => CMP + DADP in the cytoplasm. dATP:cytidine 5'-phosphotransferase [cytosol] (EC 2.7.1.48), no gene assigned.
- DATP + Uridine => UMP + DADP in the cytoplasm. dATP:uridine 5'-phosphotransferase [cytosol] (EC 2.7.1.48), no gene assigned.
- DGTP + Uridine => UMP + DGDP in the cytoplasm. dGTP:uridine 5'-phosphotransferase [cytosol] (EC 2.7.1.48), no gene assigned.
- DGTP + Cytidine => CMP + DGDP in the cytoplasm. dGTP:cytidine 5'-phosphotransferase [cytosol] (EC 2.7.1.48), no gene assigned.
- DTTP + Cytidine => CMP + DTDP in the cytoplasm. dTTP:cytidine 5'-phosphotransferase [cytosol] (EC 2.7.1.48), no gene assigned.
- Uridine + DTTP => UMP + DTDP in the cytoplasm. dTTP:uridine 5'-phosphotransferase [cytosol] (EC 2.7.1.48), no gene assigned.
- Uridine + DCTP => UMP + DCDP in the cytoplasm. dCTP:uridine 5'-phosphotransferase [cytosol] (EC 2.7.1.48), no gene assigned.
- Uridine + DUTP => UMP + DUDP in the cytoplasm. dUTP:uridine 5'-phosphotransferase [cytosol] (EC 2.7.1.48), no gene assigned.
- DCTP + Cytidine => CMP + DCDP in the cytoplasm. dCTP:cytidine 5'-phosphotransferase [cytosol] (EC 2.7.1.48), no gene assigned.
- DUTP + Cytidine => CMP + DUDP in the cytoplasm. dUTP:cytidine 5'-phosphotransferase [cytosol] (EC 2.7.1.48), no gene assigned.